model_carveme (Halo-GEM): Amino Acid Metabolism
Organism: an organism that the file does not name
4 reactions and 4 genes.
The model file names no subsystems; reactions are grouped by the subsystem or pathway that their identifiers have in BiGG, VMH, KEGG or MetaCyc, so a group may be only a fragment of its pathway.

1. L-alanine dehydrogenase, EC 1.4.1.1
   L-Alanine + H2O + NAD+ => H+ + NADH + Ammonium + Pyruvate  (cytosol)
   Genes: G_g2449

2. Ornithine transacetylase, EC 2.3.1.35
   N2-Acetyl-L-ornithine + L-Glutamate <=> N-Acetyl-L-glutamate + Ornithine  (cytosol)
   Genes: G_g0345 or G_g1611

3. Phenylacetate-CoA ligase (indoleacetate)
   ATP + CoA + Indole 3 acetate => AMP + Diphosphate + S-2-(indol-3-yl)acetyl-CoA  (cytosol)

4. Phosphoserine:homoserine phosphotransferase
   L-Homoserine + O-Phospho-L-serine => O-Phospho-L-homoserine + L-Serine  (cytosol)
   Genes: G_g0621

Genes: G_g2449, G_g0345, G_g1611, G_g0621